Pathway: Metabolic pathways - Treponema medium (part 3 of 3)
KEGG pathway tmed01100
Organism: Treponema medium (Prokaryotes > Bacteria > Spirochaetota > Treponema)
Projected from a reference pathway through KEGG orthologs, so not all of it need apply to this organism.

Further reactions:
  Glutaconyl-1-CoA <=> Crotonoyl-CoA. Glutaconyl-1-CoA <=> Crotonoyl-CoA + CO2 (R03028, EC 7.2.4.5). Catalysed by glutaconyl-CoA decarboxylase subunit alpha: DWB79_07260; carboxybiotin decarboxylase: DWB79_07245.
  L-Serine <=> Dehydroalanine. L-Serine <=> Dehydroalanine + H2O (R00590, EC 4.3.1.17). Catalysed by L-serine dehydratase: sdaAB, sdaAA.
  Chitobiose <=> N-Acetyl-D-glucosamine. Chitobiose + H2O <=> 2 N-Acetyl-D-glucosamine (R00022, EC 3.2.1.52). Catalysed by beta-N-acetylhexosaminidase: DWB79_01895, DWB79_04680, DWB79_10245; hexosaminidase: DWB79_05800.
  alpha-D-Ribose 1-phosphate <=> D-Ribose 5-phosphate (R01057, EC 5.4.2.2). Catalysed by phosphoglucomutase: DWB79_01450, DWB79_09180.
  UMP <=> UTP. UTP + H2O <=> UMP + Diphosphate (R00662, EC 3.6.1.-). Catalysed by nucleoside triphosphate pyrophosphatase: maf.
  UMP <=> Uracil. UMP + Diphosphate <=> Uracil + 5-Phospho-alpha-D-ribose 1-diphosphate (R00966, EC 2.4.2.9). Catalysed by uracil phosphoribosyltransferase: DWB79_01755.
  UMP <=> Uridine. UTP + Uridine <=> UDP + UMP (R00967). Catalysed by uridine kinase: DWB79_11480.
  UMP <=> Uridine. GTP + Uridine <=> GDP + UMP (R00968, EC 2.7.1.48). Catalysed by uridine kinase: DWB79_11480.
  UMP <=> Uridine. ITP + Uridine <=> IDP + UMP (R00970). Catalysed by uridine kinase: DWB79_11480.
  UMP <=> Uridine. dGTP + Uridine <=> dGDP + UMP (R01880). Catalysed by uridine kinase: DWB79_11480.
  UMP <=> Uridine. dTTP + Uridine <=> dTDP + UMP (R02097). Catalysed by uridine kinase: DWB79_11480.
  UMP <=> Uridine. dCTP + Uridine <=> dCDP + UMP (R02327). Catalysed by uridine kinase: DWB79_11480.
  UMP <=> Uridine. dUTP + Uridine <=> dUDP + UMP (R02332). Catalysed by uridine kinase: DWB79_11480.
  Thiamin diphosphate <=> Thiamin monophosphate. Thiamin diphosphate + H2O <=> Thiamin monophosphate + Orthophosphate (R00615, EC 3.6.1.15, 3.6.1.-). Catalysed by nucleoside-triphosphatase: DWB79_00885; ribosome biogenesis GTPase / thiamine phosphate phosphatase: rsgA.
  Thiamin diphosphate <=> Thiamin triphosphate. Thiamin diphosphate + ADP <=> Thiamin triphosphate + AMP (R11319, EC 2.7.4.3). Catalysed by adenylate kinase: DWB79_11040.
  Inositol 1-phosphate <=> myo-Inositol. Inositol 1-phosphate + H2O <=> myo-Inositol + Orthophosphate (R01185, EC 3.1.3.25). Catalysed by myo-inositol-1(or 4)-monophosphatase: DWB79_01020.
  meso-2,6-Diaminoheptanedioate <=> UDP-N-acetylmuramoyl-L-alanyl-gamma-D-glutamyl-meso-2,6-diaminopimelate. ATP + UDP-N-acetylmuramoyl-L-alanyl-D-glutamate + meso-2,6-Diaminoheptanedioate <=> ADP + Orthophosphate + UDP-N-acetylmuramoyl-L-alanyl-gamma-D-glutamyl-meso-2,6-diaminopimelate (R02788, EC 6.3.2.13). Catalysed by UDP-N-acetylmuramoyl-L-alanyl-D-glutamate--2,6-diaminopimelate ligase: DWB79_05715.
  UDP-N-acetylmuramoyl-L-alanyl-gamma-D-glutamyl-meso-2,6-diaminopimelate <=> UDP-N-acetylmuramoyl-L-alanyl-D-glutamyl-6-carboxy-L-lysyl-D-alanyl-D-alanine. ATP + UDP-N-acetylmuramoyl-L-alanyl-gamma-D-glutamyl-meso-2,6-diaminopimelate + D-Alanyl-D-alanine <=> ADP + Orthophosphate + UDP-N-acetylmuramoyl-L-alanyl-D-glutamyl-6-carboxy-L-lysyl-D-alanyl-D-alanine (R04617, EC 6.3.2.10). Catalysed by UDP-N-acetylmuramoyl-tripeptide--D-alanyl-D-alanine ligase: murF (DWB79_11850).
  UDP-N-acetylmuramoyl-L-alanyl-D-glutamyl-6-carboxy-L-lysyl-D-alanyl-D-alanine <=> Undecaprenyl-diphospho-N-acetylmuramoyl-L-alanyl-D-glutamyl-meso-2,6-diaminopimeloyl-D-alanyl-D-alanine. UDP-N-acetylmuramoyl-L-alanyl-D-glutamyl-6-carboxy-L-lysyl-D-alanyl-D-alanine + di-trans,poly-cis-Undecaprenyl phosphate <=> UMP + Undecaprenyl-diphospho-N-acetylmuramoyl-L-alanyl-D-glutamyl-meso-2,6-diaminopimeloyl-D-alanyl-D-alanine (R05630, EC 2.7.8.13). Catalysed by phospho-N-acetylmuramoyl-pentapeptide-transferase: DWB79_08460.
  Undecaprenyl-diphospho-N-acetylmuramoyl-L-alanyl-D-glutamyl-meso-2,6-diaminopimeloyl-D-alanyl-D-alanine <=> Undecaprenyl-diphospho-N-acetylmuramoyl-(N-acetylglucosamine)-L-alanyl-D-glutamyl-meso-2,6-diaminopimeloyl-D-alanyl-D-alanine. Undecaprenyl-diphospho-N-acetylmuramoyl-L-alanyl-D-glutamyl-meso-2,6-diaminopimeloyl-D-alanyl-D-alanine + UDP-N-acetyl-alpha-D-glucosamine <=> Undecaprenyl-diphospho-N-acetylmuramoyl-(N-acetylglucosamine)-L-alanyl-D-glutamyl-meso-2,6-diaminopimeloyl-D-alanyl-D-alanine + UDP (R05032, EC 2.4.1.227). Catalysed by UDP-N-acetylglucosamine--N-acetylmuramyl-(pentapeptide) pyrophosphoryl-undecaprenol N-acetylglucosamine transferase: murG (DWB79_09335).
  D-Glucuronolactone <=> D-Glucarate. D-Glucuronolactone + NAD+ + 2 H2O <=> D-Glucarate + NADH + H+ (R02957, EC 1.2.1.3). Catalysed by aldehyde dehydrogenase (NAD+): DWB79_00440.
  Indole-3-acetaldehyde <=> Indole-3-acetate. Indole-3-acetaldehyde + NAD+ + H2O <=> Indole-3-acetate + NADH + H+ (R02678, EC 1.2.1.3). Catalysed by aldehyde dehydrogenase (NAD+): DWB79_00440.
  Nicotinate D-ribonucleotide <=> Nicotinate. Nicotinate D-ribonucleotide + Diphosphate + ADP + Orthophosphate <=> Nicotinate + 5-Phospho-alpha-D-ribose 1-diphosphate + ATP + H2O + H+ (R01724, EC 6.3.4.21). Catalysed by nicotinate phosphoribosyltransferase: DWB79_01605.
  Nicotinate D-ribonucleotide <=> Deamino-NAD+. Deamino-NAD+ + H2O <=> AMP + Nicotinate D-ribonucleotide (R03004, EC 3.6.1.22). Catalysed by NAD+ diphosphatase: DWB79_06300.
  Nicotinate D-ribonucleoside <=> Nicotinate. Nicotinate D-ribonucleoside + Orthophosphate <=> Nicotinate + alpha-D-Ribose 1-phosphate + H+ (R02295, EC 2.4.2.1). Catalysed by purine-nucleoside phosphorylase: DWB79_02070; purine-nucleoside phosphorylase: deoD.
  NAD+ <=> NADP+. ATP + NAD+ <=> ADP + NADP+ (R00104, EC 2.7.1.23). Catalysed by NAD+ kinase: DWB79_09540.
  NAD+ <=> Nicotinamide. NAD+ + Histone N6-acetyl-L-lysine + H2O <=> Nicotinamide + Histone-L-lysine + O-Acetyl-ADP-ribose + H+ (R10633, EC 2.3.1.286). Catalysed by NAD-dependent protein deacetylase/lipoamidase: DWB79_07045.
  NAD+ <=> Nicotinamide. NAD+ + Protein N6-acetyl-L-lysine + H2O <=> Nicotinamide + Protein lysine + O-Acetyl-ADP-ribose + H+ (R10634, EC 2.3.1.286). Catalysed by NAD-dependent protein deacetylase/lipoamidase: DWB79_07045.
  dGDP <=> dGTP. dGTP + Pyruvate <=> dGDP + Phosphoenolpyruvate (R01858, EC 2.7.1.40). Catalysed by pyruvate kinase: pyk.
  dCDP <=> dCMP. ATP + dCMP <=> ADP + dCDP (R01665, EC 2.7.4.25). Catalysed by CMP/dCMP kinase: DWB79_05620.
  L-Alanine <=> D-Alanine (R00401, EC 5.1.1.1). Catalysed by alanine racemase: alr (DWB79_11385).
  L-Citrulline <=> L-Arginine. L-Arginine + H2O <=> L-Citrulline + Ammonia (R00552, EC 3.5.3.6). Catalysed by arginine deiminase: arcA (DWB79_05830).
  4-Guanidinobutanoate <=> 4-Aminobutanoate. L-Arginine + 4-Aminobutanoate <=> L-Ornithine + 4-Guanidinobutanoate (R01989, EC 2.1.4.1). Catalysed by glycine amidinotransferase: DWB79_06760.
  Indole <=> L-Tryptophan. L-Tryptophan + H2O <=> Indole + Pyruvate + Ammonia (R00673, EC 4.1.99.1). Catalysed by tryptophanase: DWB79_04615.
  Pyridoxamine phosphate <=> Pyridoxamine. ATP + Pyridoxamine <=> ADP + Pyridoxamine phosphate (R02493, EC 2.7.1.35). Catalysed by pyridoxine kinase: thiD.
  Thymine <=> Thymidine. Thymidine + Orthophosphate <=> Thymine + 2-Deoxy-D-ribose 1-phosphate (R01570, EC 2.4.2.2). Catalysed by pyrimidine-nucleoside phosphorylase: DWB79_02730.
  Thymidine <=> dTMP. ATP + Thymidine <=> ADP + dTMP (R01567, EC 2.7.1.21). Catalysed by thymidine kinase: DWB79_00545.
  dTTP <=> dTMP. dTTP + H2O <=> dTMP + Diphosphate (R11323, EC 3.6.1.-). Catalysed by nucleoside triphosphate pyrophosphatase: maf.
  Biotin <=> Biotinyl-5'-AMP. ATP + Biotin <=> Diphosphate + Biotinyl-5'-AMP (R01074, EC 6.3.4.15). Catalysed by BirA family transcriptional regulator, biotin operon repressor / biotin---[acetyl-CoA-carboxylase] ligase: DWB79_09170.
  Biotinyl-5'-AMP <=> Holo-[carboxylase]. Biotinyl-5'-AMP + Apo-[carboxylase] <=> AMP + Holo-[carboxylase] (R05145, EC 6.3.4.15). Catalysed by BirA family transcriptional regulator, biotin operon repressor / biotin---[acetyl-CoA-carboxylase] ligase: DWB79_09170.
  Starch <=> Dextrin. Starch <=> Dextrin + Maltose (R02112, EC 3.2.1.133). Catalysed by cyclomaltodextrinase / maltogenic alpha-amylase / neopullulanase: DWB79_02185, DWB79_10795.
  Cyclomaltodextrin <=> Maltodextrin. Cyclomaltodextrin + H2O <=> Maltodextrin (R03122, EC 3.2.1.54). Catalysed by cyclomaltodextrinase / maltogenic alpha-amylase / neopullulanase: DWB79_02185, DWB79_10795.
  Maltodextrin <=> Maltose. Maltodextrin + H2O <=> Maltose (R11262, EC 3.2.1.133). Catalysed by cyclomaltodextrinase / maltogenic alpha-amylase / neopullulanase: DWB79_02185, DWB79_10795.
  Maltose <=> D-Glucose. Amylose + n D-Glucose <=> n Maltose (R05196, EC 2.4.1.25). Catalysed by 4-alpha-glucanotransferase: DWB79_04515, malQ.
  Galactosylceramide <=> GM4. Galactosylceramide + N-Acetylneuraminate <=> GM4 + H2O (R04018, EC 3.2.1.18). Catalysed by sialidase-1: DWB79_09675.
  Trimethylamine <=> Betaine. Acetyl phosphate + Trimethylamine + Thioredoxin disulfide + H2O <=> Betaine + Orthophosphate + Thioredoxin (R07228, EC 1.21.4.4). Catalysed by glycine/sarcosine/betaine reductase complex component A: DWB79_10750; glycine/sarcosine/betaine reductase complex component C subunit alpha: DWB79_06315; glycine/sarcosine/betaine reductase complex component C subunit beta: DWB79_06310.
  Propanoate <=> Propanoyl phosphate. ATP + Propanoate <=> ADP + Propanoyl phosphate (R01353, EC 2.7.2.1). Catalysed by acetate kinase: DWB79_00655.
  D-Tagatose 6-phosphate <=> D-Tagatose 1,6-bisphosphate. D-Tagatose 6-phosphate + ATP <=> D-Tagatose 1,6-bisphosphate + ADP (R03236, EC 2.7.1.11). Catalysed by 6-phosphofructokinase 1: DWB79_04225; ATP-dependent phosphofructokinase / diphosphate-dependent phosphofructokinase: DWB79_00685.
  D-Tagatose 6-phosphate <=> D-Tagatose 1,6-bisphosphate. CTP + D-Tagatose 6-phosphate <=> CDP + D-Tagatose 1,6-bisphosphate (R03237, EC 2.7.1.11). Catalysed by 6-phosphofructokinase 1: DWB79_04225.
  D-Tagatose 6-phosphate <=> D-Tagatose 1,6-bisphosphate. UTP + D-Tagatose 6-phosphate <=> UDP + D-Tagatose 1,6-bisphosphate (R03238, EC 2.7.1.11). Catalysed by 6-phosphofructokinase 1: DWB79_04225.
  D-Tagatose 6-phosphate <=> D-Tagatose 1,6-bisphosphate. ITP + D-Tagatose 6-phosphate <=> IDP + D-Tagatose 1,6-bisphosphate (R03239, EC 2.7.1.11). Catalysed by 6-phosphofructokinase 1: DWB79_04225.
  myo-Inositol 4-phosphate <=> myo-Inositol. myo-Inositol 4-phosphate + H2O <=> myo-Inositol + Orthophosphate (R01186, EC 3.1.3.25). Catalysed by myo-inositol-1(or 4)-monophosphatase: DWB79_01020.
  4-Aminobutyraldehyde <=> 4-Aminobutanoate. 4-Aminobutyraldehyde + NADP+ + H2O <=> 4-Aminobutanoate + NADPH + H+ (R01986, EC 1.2.1.3). Catalysed by aldehyde dehydrogenase (NAD+): DWB79_00440.
  4-Aminobutyraldehyde <=> 4-Aminobutanoate. 4-Aminobutyraldehyde + NAD+ + H2O <=> 4-Aminobutanoate + NADH + H+ (R02549, EC 1.2.1.3). Catalysed by aldehyde dehydrogenase (NAD+): DWB79_00440.
  3'-Phosphoadenylyl sulfate <=> Adenylyl sulfate. 3'-Phosphoadenylyl sulfate + H2O <=> Adenylyl sulfate + Orthophosphate (R00508, EC 3.1.3.7). Catalysed by bifunctional oligoribonuclease and PAP phosphatase NrnA: DWB79_06525.
  Lactose <=> alpha-D-Glucose + D-Galactose. Lactose + H2O <=> alpha-D-Glucose + D-Galactose (R01678, EC 3.2.1.23). Catalysed by beta-galactosidase: DWB79_08350.
  sn-Glycerol 3-phosphate <=> Glycerone phosphate. sn-Glycerol 3-phosphate + NAD+ <=> Glycerone phosphate + NADH + H+ (R00842, EC 1.1.1.94). Catalysed by glycerol-3-phosphate dehydrogenase (NAD(P)+): DWB79_10615.
  sn-Glycerol 3-phosphate <=> Glycerone phosphate. sn-Glycerol 3-phosphate + NADP+ <=> Glycerone phosphate + NADPH + H+ (R00844, EC 1.1.1.94). Catalysed by glycerol-3-phosphate dehydrogenase (NAD(P)+): DWB79_10615.
  sn-Glycerol 3-phosphate <=> Glycerol. ATP + Glycerol <=> ADP + sn-Glycerol 3-phosphate (R00847, EC 2.7.1.30). Catalysed by glycerol kinase: glpK (DWB79_05945).
  sn-Glycerol 3-phosphate <=> Glycerone phosphate. sn-Glycerol 3-phosphate + FAD <=> Glycerone phosphate + FADH2 (R00848, EC 1.1.5.3). Catalysed by glycerol-3-phosphate dehydrogenase: DWB79_05940, DWB79_10070.
  Acylglycerone phosphate <=> O-Alkylglycerone phosphate. Acylglycerone phosphate + Long-chain alcohol <=> O-Alkylglycerone phosphate + Long-chain acid anion (R04311, EC 2.5.1.26). Catalysed by alkyldihydroxyacetonephosphate synthase: DWB79_10090.
  1,2-Diacyl-sn-glycerol <=> 1,2-Diacyl-3-alpha-D-glucosyl-sn-glycerol. UDP-glucose + 1,2-Diacyl-sn-glycerol <=> UDP + 1,2-Diacyl-3-alpha-D-glucosyl-sn-glycerol (R10850, EC 2.4.1.337). Catalysed by 1,2-diacylglycerol 3-alpha-glucosyltransferase: DWB79_04665.
  N-Acetyl-D-glucosamine 6-phosphate <=> D-Glucosamine 6-phosphate. N-Acetyl-D-glucosamine 6-phosphate + H2O <=> D-Glucosamine 6-phosphate + Acetate (R02059, EC 3.5.1.25). Catalysed by N-acetylglucosamine-6-phosphate deacetylase: nagA (DWB79_07020).
  N-Acetyl-D-glucosamine 6-phosphate <=> N-Acetylmuramic acid 6-phosphate. (R)-Lactate + N-Acetyl-D-glucosamine 6-phosphate <=> N-Acetylmuramic acid 6-phosphate + H2O (R08555, EC 4.2.1.126). Catalysed by N-acetylmuramic acid 6-phosphate etherase: murQ (DWB79_07680).
  Globotriaosylceramide <=> Globoside. H2O + Globoside <=> N-Acetyl-D-galactosamine + Globotriaosylceramide (R05963, EC 3.2.1.52). Catalysed by hexosaminidase: DWB79_05800.
  GM3 <=> GM2. GM2 + H2O <=> GM3 + N-Acetyl-D-galactosamine (R06004, EC 3.2.1.52). Catalysed by hexosaminidase: DWB79_05800.
  CDP-diacylglycerol <=> Phosphatidylglycerophosphate. CDP-diacylglycerol + sn-Glycerol 3-phosphate <=> CMP + Phosphatidylglycerophosphate (R01801, EC 2.7.8.5). Catalysed by CDP-diacylglycerol---glycerol-3-phosphate 3-phosphatidyltransferase: pgsA (DWB79_04075), DWB79_10845.
  Cardiolipin <=> Phosphatidylglycerol. 2 Phosphatidylglycerol <=> Cardiolipin + Glycerol (R07390, EC 2.7.8.-). Catalysed by cardiolipin synthase A/B: DWB79_10150.
  D-Glucose 6-phosphate <=> D-Glucose. ATP + D-Glucose <=> ADP + D-Glucose 6-phosphate (R00299, EC 2.7.1.1). Catalysed by hexokinase: DWB79_06885.
  D-Glucose 6-phosphate <=> D-Fructose 6-phosphate (R00771, EC 5.3.1.9). Catalysed by glucose-6-phosphate isomerase: DWB79_08130.
  Lactosylceramide <=> Glucosylceramide. Lactosylceramide + H2O <=> Glucosylceramide + D-Galactose (R03355, EC 3.2.1.23). Catalysed by beta-galactosidase: DWB79_08350.
  Lactosylceramide sulfate <=> Gangliotriaosylceramide-II3 sulfate. Gangliotriaosylceramide-II3 sulfate + H2O <=> Lactosylceramide sulfate + N-Acetyl-D-galactosamine (R12963, EC 3.2.1.52). Catalysed by hexosaminidase: DWB79_05800.
  Cys-Gly <=> Glycine + L-Cysteine. Cys-Gly + H2O <=> L-Cysteine + Glycine (R00899, EC 3.4.13.-). Catalysed by dipeptidase D: DWB79_04830.
  R-S-Cysteinylglycine <=> S-Substituted L-cysteine. R-S-Cysteinylglycine + H2O <=> S-Substituted L-cysteine + Glycine (R04951, EC 3.4.13.-). Catalysed by dipeptidase D: DWB79_04830.
  Glutathione disulfide <=> Glutathione. Hydrogen peroxide + 2 Glutathione <=> Glutathione disulfide + 2 H2O (R00274, EC 1.11.1.9). Catalysed by glutathione peroxidase: DWB79_03695.
  L-Fuculose 1-phosphate <=> Glycerone phosphate. L-Fuculose 1-phosphate <=> Glycerone phosphate + (S)-Lactaldehyde (R02262, EC 4.1.2.17). Catalysed by L-fuculose-phosphate aldolase: DWB79_06635.
  4-Hydroxy-2-oxoglutarate <=> Glyoxylate. 4-Hydroxy-2-oxoglutarate <=> Pyruvate + Glyoxylate (R00470, EC 4.1.3.42). Catalysed by 2-dehydro-3-deoxyphosphogluconate aldolase / (4S)-4-hydroxy-2-oxoglutarate aldolase: eda.
  L-Asparagine <=> L-Aspartate. ATP + L-Aspartate + Ammonia <=> AMP + Diphosphate + L-Asparagine (R00483, EC 6.3.1.1). Catalysed by aspartate--ammonia ligase: DWB79_06880.
  ITP <=> IMP. ITP + H2O <=> IMP + Diphosphate (R00720, EC 3.6.1.66). Catalysed by XTP/dITP diphosphohydrolase: rdgB.
  ITP <=> IDP. ATP + IDP <=> ADP + ITP (R00722, EC 2.7.4.6). Catalysed by nucleoside-diphosphate kinase: DWB79_01795.
  D-Ribose <=> D-Ribose 5-phosphate. ATP + D-Ribose <=> ADP + D-Ribose 5-phosphate (R01051, EC 2.7.1.15). Catalysed by ribokinase: rbsK (DWB79_06055), DWB79_06060.
  (R)-S-Lactoylglutathione <=> (R)-Lactate. (R)-S-Lactoylglutathione + H2O <=> Glutathione + (R)-Lactate (R01736, EC 3.1.2.6). Catalysed by hydroxyacylglutathione hydrolase: DWB79_04125, DWB79_07085, DWB79_09505.
  D-Glucosamine <=> D-Glucosamine 6-phosphate. ATP + D-Glucosamine <=> ADP + D-Glucosamine 6-phosphate (R01961, EC 2.7.1.1). Catalysed by hexokinase: DWB79_06885.
  Imidazole-4-acetaldehyde <=> Imidazole-4-acetate. Imidazole-4-acetaldehyde + NAD+ + H2O <=> Imidazole-4-acetate + NADH + H+ (R04065, EC 1.2.1.3). Catalysed by aldehyde dehydrogenase (NAD+): DWB79_00440.
  Nicotinamide-beta-riboside <=> Nicotinamide. Nicotinamide-beta-riboside + Orthophosphate <=> Nicotinamide + alpha-D-Ribose 1-phosphate (R02294, EC 2.4.2.1). Catalysed by purine-nucleoside phosphorylase: DWB79_02070; purine-nucleoside phosphorylase: deoD.
  Nicotinamide D-ribonucleotide <=> NAD+. NAD+ + H2O <=> AMP + Nicotinamide D-ribonucleotide (R00103, EC 3.6.1.22). Catalysed by NAD+ diphosphatase: DWB79_06300.
  Nicotinamide D-ribonucleotide <=> NAD+. ATP + Nicotinamide D-ribonucleotide <=> Diphosphate + NAD+ (R00137, EC 2.7.7.18). Catalysed by nicotinate-nucleotide adenylyltransferase: nadD.
  Nicotinamide D-ribonucleotide <=> Nicotinate D-ribonucleotide. Nicotinamide D-ribonucleotide + H2O <=> Nicotinate D-ribonucleotide + Ammonia (R02322, EC 3.5.1.42). Catalysed by nicotinamide-nucleotide amidase: DWB79_10640.
  Deoxycytidine <=> Deoxyuridine. Deoxycytidine + H2O <=> Deoxyuridine + Ammonia (R02485, EC 3.5.4.5). Catalysed by cytidine deaminase: DWB79_00855.
  Deoxyuridine <=> dUMP. ATP + Deoxyuridine <=> ADP + dUMP (R02099, EC 2.7.1.21). Catalysed by thymidine kinase: DWB79_00545.
  Deoxyuridine <=> Uracil. Deoxyuridine + Orthophosphate <=> Uracil + 2-Deoxy-D-ribose 1-phosphate (R02484, EC 2.4.2.2, 2.4.2.1). Catalysed by pyrimidine-nucleoside phosphorylase: DWB79_02730; purine-nucleoside phosphorylase: DWB79_02070; purine-nucleoside phosphorylase: deoD.
  (R)-S-Lactoylglutathione <=> Methylglyoxal. (R)-S-Lactoylglutathione <=> Glutathione + Methylglyoxal (R02530, EC 4.4.1.5). Catalysed by lactoylglutathione lyase: DWB79_00945, DWB79_07715.
  beta-D-Fructose 6-phosphate <=> alpha-D-Glucose 6-phosphate. alpha-D-Glucose 6-phosphate <=> beta-D-Fructose 6-phosphate (R02740, EC 5.3.1.9). Catalysed by glucose-6-phosphate isomerase: DWB79_08130.
  2-Deoxy-D-ribose 5-phosphate <=> D-Glyceraldehyde 3-phosphate. 2-Deoxy-D-ribose 5-phosphate <=> D-Glyceraldehyde 3-phosphate + Acetaldehyde (R01066, EC 4.1.2.4). Catalysed by deoxyribose-phosphate aldolase: deoC (DWB79_03465).
  2-Deoxy-D-ribose 5-phosphate <=> Deoxyribose. 2-Deoxy-D-ribose 5-phosphate + ADP <=> Deoxyribose + ATP (R02750, EC 2.7.1.15). Catalysed by ribokinase: rbsK, DWB79_06060.
  3-Oxoacyl-[acyl-carrier protein] <=> (3R)-3-Hydroxyacyl-[acyl-carrier protein]. (3R)-3-Hydroxyacyl-[acyl-carrier protein] + NADP+ <=> 3-Oxoacyl-[acyl-carrier protein] + NADPH + H+ (R02767, EC 1.1.1.100). Catalysed by 3-oxoacyl-[acyl-carrier protein] reductase: DWB79_02250, fabG.
  (3R)-3-Hydroxyacyl-[acyl-carrier protein] <=> trans-2,3-Dehydroacyl-[acyl-carrier protein]. (3R)-3-Hydroxyacyl-[acyl-carrier protein] <=> trans-2,3-Dehydroacyl-[acyl-carrier protein] + H2O (R10208, EC 4.2.1.59). Catalysed by 3-hydroxyacyl-[acyl-carrier-protein] dehydratase: DWB79_02240, DWB79_09490.
  UDP-N-acetylmuramoyl-L-alanine <=> UDP-N-acetylmuramoyl-L-alanyl-D-glutamate. ATP + UDP-N-acetylmuramoyl-L-alanine + D-Glutamate <=> ADP + Orthophosphate + UDP-N-acetylmuramoyl-L-alanyl-D-glutamate (R02783, EC 6.3.2.9). Catalysed by UDP-N-acetylmuramoylalanine--D-glutamate ligase: murD (DWB79_05855).
  UDP-N-acetylmuramoyl-L-alanyl-gamma-D-glutamyl-L-lysine <=> UDPMurNAc(oyl-L-Ala-D-gamma-Glu-L-Lys-D-Ala-D-Ala). ATP + UDP-N-acetylmuramoyl-L-alanyl-gamma-D-glutamyl-L-lysine + D-Alanyl-D-alanine <=> ADP + Orthophosphate + UDPMurNAc(oyl-L-Ala-D-gamma-Glu-L-Lys-D-Ala-D-Ala) (R04573, EC 6.3.2.10). Catalysed by UDP-N-acetylmuramoyl-tripeptide--D-alanyl-D-alanine ligase: murF.
  UDPMurNAc(oyl-L-Ala-D-gamma-Glu-L-Lys-D-Ala-D-Ala) <=> MurAc(oyl-L-Ala-D-gamma-Glu-L-Lys-D-Ala-D-Ala)-diphospho-undecaprenol. UDPMurNAc(oyl-L-Ala-D-gamma-Glu-L-Lys-D-Ala-D-Ala) + di-trans,poly-cis-Undecaprenyl phosphate <=> UMP + MurAc(oyl-L-Ala-D-gamma-Glu-L-Lys-D-Ala-D-Ala)-diphospho-undecaprenol (R05629, EC 2.7.8.13). Catalysed by phospho-N-acetylmuramoyl-pentapeptide-transferase: DWB79_08460.
  MurAc(oyl-L-Ala-D-gamma-Glu-L-Lys-D-Ala-D-Ala)-diphospho-undecaprenol <=> Undecaprenyl-diphospho-N-acetylmuramoyl-(N-acetylglucosamine)-L-alanyl-gamma-D-glutamyl-L-lysyl-D-alanyl-D-alanine. MurAc(oyl-L-Ala-D-gamma-Glu-L-Lys-D-Ala-D-Ala)-diphospho-undecaprenol + UDP-N-acetyl-alpha-D-glucosamine <=> Undecaprenyl-diphospho-N-acetylmuramoyl-(N-acetylglucosamine)-L-alanyl-gamma-D-glutamyl-L-lysyl-D-alanyl-D-alanine + UDP (R05662, EC 2.4.1.227). Catalysed by UDP-N-acetylglucosamine--N-acetylmuramyl-(pentapeptide) pyrophosphoryl-undecaprenol N-acetylglucosamine transferase: murG.
  XTP <=> Xanthosine 5'-phosphate. XTP + H2O <=> Xanthosine 5'-phosphate + Diphosphate (R02720, EC 3.6.1.66). Catalysed by XTP/dITP diphosphohydrolase: rdgB.
  Vinylacetyl-CoA <=> Crotonoyl-CoA (R03031, EC 5.3.3.3). Catalysed by 4-hydroxybutyryl-CoA dehydratase / vinylacetyl-CoA-Delta-isomerase: DWB79_09475.
  3-Mercaptolactate <=> Mercaptopyruvate. 3-Mercaptolactate + NAD+ <=> Mercaptopyruvate + NADH + H+ (R03104, EC 1.1.1.27). Catalysed by L-lactate dehydrogenase: DWB79_02540.
  UDP-N-acetylmuramoyl-L-alanine <=> UDP-N-acetylmuramate. ATP + UDP-N-acetylmuramate + L-Alanine <=> ADP + Orthophosphate + UDP-N-acetylmuramoyl-L-alanine (R03193, EC 6.3.2.8). Catalysed by UDP-N-acetylmuramate--alanine ligase: DWB79_05630.
  4-Trimethylammoniobutanal <=> 4-Trimethylammoniobutanoate. 4-Trimethylammoniobutanal + NAD+ + H2O <=> 4-Trimethylammoniobutanoate + NADH + H+ (R03283, EC 1.2.1.3). Catalysed by aldehyde dehydrogenase (NAD+): DWB79_00440.
  2',3'-Cyclic AMP <=> 3'-AMP. 2',3'-Cyclic AMP + H2O <=> 3'-AMP (R03537, EC 3.1.4.16). Catalysed by 2',3'-cyclic-nucleotide 2'-phosphodiesterase / 3'-nucleotidase: DWB79_02795; 2',3'-cyclic-nucleotide 2'-phosphodiesterase: DWB79_05965.
  3'-AMP <=> Adenosine. 3'-AMP + H2O <=> Adenosine + Orthophosphate (R01562, EC 3.1.3.6). Catalysed by 2',3'-cyclic-nucleotide 2'-phosphodiesterase / 3'-nucleotidase: DWB79_02795.
  2',3'-Cyclic UMP <=> 3'-UMP. 2',3'-Cyclic UMP + H2O <=> 3'-UMP (R03538, EC 3.1.4.16). Catalysed by 2',3'-cyclic-nucleotide 2'-phosphodiesterase / 3'-nucleotidase: DWB79_02795; 2',3'-cyclic-nucleotide 2'-phosphodiesterase: DWB79_05965.
  3'-UMP <=> Uridine. 3'-UMP + H2O <=> Uridine + Orthophosphate (R01877, EC 3.1.3.6). Catalysed by 2',3'-cyclic-nucleotide 2'-phosphodiesterase / 3'-nucleotidase: DWB79_02795.
  Butanal <=> 1-Butanol. Butanal + NADH + H+ <=> 1-Butanol + NAD+ (R03544, EC 1.1.1.-). Catalysed by butanol dehydrogenase: DWB79_12070.
  Butanal <=> 1-Butanol. Butanal + NADPH + H+ <=> 1-Butanol + NADP+ (R03545, EC 1.1.1.-). Catalysed by butanol dehydrogenase: DWB79_12070.
  Carbamate <=> Carbamoyl phosphate. ATP + Carbamate <=> ADP + Carbamoyl phosphate (R01395, EC 2.7.2.2). Catalysed by carbamate kinase: arcC.
  L-Selenocysteine <=> L-Alanine + Hydrogen selenide. L-Selenocysteine + Reduced acceptor <=> Hydrogen selenide + L-Alanine + Acceptor (R03599, EC 4.4.1.16). Catalysed by cysteine desulfurase / selenocysteine lyase: sufS (DWB79_05970).
  Hydrogen selenide <=> Selenophosphoric acid. ATP + Hydrogen selenide + H2O <=> AMP + Selenophosphoric acid + Orthophosphate (R03595, EC 2.7.9.3). Catalysed by selenide, water dikinase: selD (DWB79_00565), selD (DWB79_04645).
  Selenophosphoric acid <=> L-Selenocysteinyl-tRNA(Sec). L-Seryl-tRNA(Sec) + Selenophosphoric acid <=> L-Selenocysteinyl-tRNA(Sec) + Orthophosphate (R08219, EC 2.9.1.1). Catalysed by L-seryl-tRNA(Ser) seleniumtransferase: selA (DWB79_00400).
  Glutaminyl-tRNA <=> L-Glutamyl-tRNA(Gln). Glutaminyl-tRNA + L-Glutamate + Orthophosphate + ADP <=> L-Glutamyl-tRNA(Gln) + L-Glutamine + ATP + H2O (R03905, EC 6.3.5.7). Catalysed by aspartyl-tRNA(Asn)/glutamyl-tRNA(Gln) amidotransferase subunit A: gatA (DWB79_09420); aspartyl-tRNA(Asn)/glutamyl-tRNA(Gln) amidotransferase subunit B: DWB79_02905, gatB (DWB79_09425); aspartyl-tRNA(Asn)/glutamyl-tRNA(Gln) amidotransferase subunit C: DWB79_09415.
  2',3'-Cyclic CMP <=> 3'-CMP. 2',3'-Cyclic CMP + H2O <=> 3'-CMP (R03929, EC 3.1.4.16). Catalysed by 2',3'-cyclic-nucleotide 2'-phosphodiesterase / 3'-nucleotidase: DWB79_02795; 2',3'-cyclic-nucleotide 2'-phosphodiesterase: DWB79_05965.
  3'-CMP <=> Cytidine. 3'-CMP + H2O <=> Cytidine + Orthophosphate (R02370, EC 3.1.3.6). Catalysed by 2',3'-cyclic-nucleotide 2'-phosphodiesterase / 3'-nucleotidase: DWB79_02795.
  2-Hydroxyglutarate <=> 2-Hydroxyglutaryl-CoA. Acetyl-CoA + 2-Hydroxyglutarate <=> Acetate + 2-Hydroxyglutaryl-CoA (R04000, EC 2.8.3.12). Catalysed by glutaconate CoA-transferase, subunit A: DWB79_07250; glutaconate CoA-transferase, subunit B: DWB79_07255.
  Globoside <=> alpha-D-Galactosyl-(1->4)-beta-D-galactosyl-(1->4)-beta-D-glucosyl-(1<->1)-ceramide. alpha-D-Galactosyl-(1->4)-beta-D-galactosyl-(1->4)-beta-D-glucosyl-(1<->1)-ceramide + N-Acetyl-D-galactosamine <=> Globoside + H2O (R04184, EC 3.2.1.52). Catalysed by hexosaminidase: DWB79_05800.
  2-Methylbut-2-enoyl-CoA <=> (S)-2-Methylbutanoyl-CoA. (S)-2-Methylbutanoyl-CoA + Acceptor <=> 2-Methylbut-2-enoyl-CoA + Reduced acceptor (R03172, EC 1.3.8.1). Catalysed by butyryl-CoA dehydrogenase: DWB79_00445.
  N-Acetyl-D-galactosaminyl-(N-acetylneuraminyl)-D-galactosyl-D-glucosylceramide <=> GM3. N-Acetyl-D-galactosaminyl-(N-acetylneuraminyl)-D-galactosyl-D-glucosylceramide + H2O <=> GM3 + N-Acetyl-D-galactosamine (R04586, EC 3.2.1.52). Catalysed by hexosaminidase: DWB79_05800.
  GM3 <=> Lactosylceramide. Lactosylceramide + N-Acetylneuraminate <=> GM3 + H2O (R03491, EC 3.2.1.18). Catalysed by sialidase-1: DWB79_09675.
  5-Hydroxyindoleacetaldehyde <=> 5-Hydroxyindoleacetate. 5-Hydroxyindoleacetaldehyde + NAD+ + H2O <=> 5-Hydroxyindoleacetate + H+ + NADH (R04903, EC 1.2.1.3). Catalysed by aldehyde dehydrogenase (NAD+): DWB79_00440.
  L-Selenocystathionine <=> Selenohomocysteine. L-Selenocystathionine + H2O <=> Selenohomocysteine + Ammonia + Pyruvate (R04941, EC 4.4.1.13). Catalysed by cysteine-S-conjugate beta-lyase: DWB79_05155.
  L-Selenomethionine <=> Selenomethionyl-tRNA(Met). ATP + L-Selenomethionine + tRNA(Met) <=> AMP + Diphosphate + Selenomethionyl-tRNA(Met) (R04773, EC 6.1.1.10). Catalysed by methionyl-tRNA synthetase: DWB79_08220.
  GA2 <=> Lactosylceramide. GA2 + H2O <=> Lactosylceramide + N-Acetyl-D-galactosamine (R03492, EC 3.2.1.52). Catalysed by hexosaminidase: DWB79_05800.
  2',3'-Cyclic GMP <=> Guanosine 3'-phosphate. 2',3'-Cyclic GMP + H2O <=> Guanosine 3'-phosphate (R05135, EC 3.1.4.16). Catalysed by 2',3'-cyclic-nucleotide 2'-phosphodiesterase / 3'-nucleotidase: DWB79_02795; 2',3'-cyclic-nucleotide 2'-phosphodiesterase: DWB79_05965.
  Guanosine 3'-phosphate <=> Guanosine. Guanosine 3'-phosphate + H2O <=> Guanosine + Orthophosphate (R02148, EC 3.1.3.6). Catalysed by 2',3'-cyclic-nucleotide 2'-phosphodiesterase / 3'-nucleotidase: DWB79_02795.
  trans-3-Chloroacrylic acid <=> trans-3-Chloroallyl aldehyde. trans-3-Chloroallyl aldehyde + H2O <=> trans-3-Chloroacrylic acid + 2 H+ (R05237, EC 1.2.1.3). Catalysed by aldehyde dehydrogenase (NAD+): DWB79_00440.
  cis-3-Chloroacrylic acid <=> cis-3-Chloroallyl aldehyde. cis-3-Chloroallyl aldehyde + H2O <=> cis-3-Chloroacrylic acid + 2 H+ (R05238, EC 1.2.1.3). Catalysed by aldehyde dehydrogenase (NAD+): DWB79_00440.
  Chloroacetic acid <=> Chloroacetaldehyde. Chloroacetaldehyde + NAD+ + H2O <=> Chloroacetic acid + NADH + H+ (R05286, EC 1.2.1.3). Catalysed by aldehyde dehydrogenase (NAD+): DWB79_00440.
  L-Allothreonine <=> Glycine. L-Allothreonine <=> Glycine + Acetaldehyde (R06171, EC 4.1.2.48). Catalysed by threonine aldolase: DWB79_07445, DWB79_09845.
  Ethanol <=> Acetaldehyde. Ethanol + Ubiquinone <=> Acetaldehyde + Ubiquinol (R09479, EC 1.1.5.5). Catalysed by alcohol dehydrogenase (quinone), dehydrogenase subunit: DWB79_01590.
  Propan-2-ol <=> Acetone. Acetone + NADPH + H+ <=> Propan-2-ol + NADP+ (R01550, EC 1.1.1.80). Catalysed by isopropanol dehydrogenase (NADP+): DWB79_11170.
  Acyl-[acyl-carrier protein] + Malonyl-[acyl-carrier protein] <=> 3-Oxoacyl-[acyl-carrier protein] + CO2 + Acyl-carrier protein (R02768, EC 2.3.1.179, 2.3.1.41). Catalysed by 3-oxoacyl-[acyl-carrier-protein] synthase I: DWB79_03665; 3-oxoacyl-[acyl-carrier-protein] synthase II: fabF, DWB79_03680.

Other genes on the map:
  DWB79_01125: V-type ATP synthase subunit A [K02117; EC 7.1.2.2, 7.2.2.1]
  DWB79_01130: V-type ATP synthase subunit B [K02118]
  DWB79_01135: V-type ATP synthase subunit D [K02120]
  DWB79_01115: V-type ATP synthase subunit E [K02121]
  DWB79_01140: V-type ATP synthase subunit I [K02123]
  DWB79_01145: V-type ATP synthase subunit K [K02124]
  DWB79_07025: glucosamine-6-phosphate deaminase [K02564; EC 3.5.99.6]
  DWB79_06235: PASTA domain-containing protein [K03587; EC 3.4.16.4]
  DWB79_09185: PBP1A family penicillin-binding protein [K05366; EC 2.4.99.28, 3.4.16.4]
  DWB79_08360: penicillin-binding protein 1C [K05367; EC 2.4.99.28]
  mrdA (DWB79_11055): penicillin-binding protein 2 [K05515; EC 3.4.16.4]
  DWB79_04100: D-alanyl-D-alanine carboxypeptidase [K07258; EC 3.4.16.4]
  DWB79_08630: D-alanyl-D-alanine carboxypeptidase family protein [K07260; EC 3.4.17.14]
  DWB79_04120: penicillin binding protein PBP4B [K21469; EC 3.4.16.4]

Modules complete in this genome:
  Shikimate pathway, phosphoenolpyruvate + erythrose-4P => chorismate (M00022)
  Pyrimidine ribonucleotide biosynthesis, UMP => UDP/UTP,CDP/CTP (M00052)
  Deoxyribonucleotide biosynthesis, ADP/GDP/CDP/UDP => dATP/dGTP/dCTP/dUTP (M00053)
  beta-Oxidation, acyl-CoA synthesis (M00086)
  Glycolysis, core module involving three-carbon compounds (M00002)
  Gluconeogenesis, oxaloacetate => fructose-6P (M00003)
  PRPP biosynthesis, ribose-5P => PRPP (M00005)
  Glycolysis (Embden-Meyerhof pathway), glucose => pyruvate (M00001)
  Phosphate acetyltransferase-acetate kinase pathway, acetyl-CoA => acetate (M00579)
  Fatty acid biosynthesis, initiation (M00082)
  Fatty acid biosynthesis, elongation (M00083)
  Pyruvate oxidation, pyruvate => acetyl-CoA (M00307)
  Glycogen degradation, glycogen => glucose-6P (M00855)
  Pyrimidine deoxyribonucleotide biosynthesis, UDP => dTTP (M00938)
  UDP-ManNAc3NAcA biosynthesis, UDP-GlcNAc => UDP-ManNAc3NAcA (M01035)

Related pathways:
  Glycolysis / Gluconeogenesis; Citrate cycle (TCA cycle); Pentose phosphate pathway; Pentose and glucuronate interconversions; Fructose and mannose metabolism; Galactose metabolism; Fatty acid biosynthesis; Fatty acid degradation; Oxidative phosphorylation; Arginine biosynthesis; Purine metabolism; Pyrimidine metabolism; Alanine, aspartate and glutamate metabolism; Glycine, serine and threonine metabolism; Cysteine and methionine metabolism; Valine, leucine and isoleucine degradation; Lysine biosynthesis; Lysine degradation; Arginine and proline metabolism; Histidine metabolism; Benzoate degradation; Tryptophan metabolism; Phenylalanine, tyrosine and tryptophan biosynthesis; beta-Alanine metabolism; Taurine and hypotaurine metabolism; Selenocompound metabolism; D-Amino acid metabolism; Glutathione metabolism; Starch and sucrose metabolism; Other glycan degradation; Amino sugar and nucleotide sugar metabolism; Streptomycin biosynthesis; Polyketide sugar unit biosynthesis; Acarbose and validamycin biosynthesis; O-Antigen nucleotide sugar biosynthesis; O-Antigen repeat unit biosynthesis; Exopolysaccharide biosynthesis; Peptidoglycan biosynthesis; Teichoic acid biosynthesis; Glycerolipid metabolism; Inositol phosphate metabolism; Glycerophospholipid metabolism; Sphingolipid metabolism; Pyruvate metabolism; Chloroalkane and chloroalkene degradation; Glyoxylate and dicarboxylate metabolism; Propanoate metabolism; Butanoate metabolism; One carbon pool by folate; Methane metabolism; Carbon fixation by Calvin cycle; Other carbon fixation pathways; Thiamine metabolism; Riboflavin metabolism; Vitamin B6 metabolism; Nicotinate and nicotinamide metabolism; Pantothenate and CoA biosynthesis; Biotin metabolism; Folate biosynthesis; Terpenoid backbone biosynthesis; Nitrogen metabolism; Biosynthesis of various plant secondary metabolites
